De Novo Triacylglycerol Biosynthesis TG(16:0/20:5(5Z,8Z,11Z,14Z,17Z)/18:2(9Z,12Z)) (PW134611)

Organism: Mus musculus
Category: Metabolic
Propagated by homology from PW019058

Description:
A triglyceride (TG, triacylglycerol, TAG, or triacylglyceride) is an ester derived from glycerol and three fatty acids. Triglycerides are the main constituents of body fat in humans and other animals, as well as vegetable fat. They are also present in the blood to enable the bidirectional transference of adipose fat and blood glucose from the liver, and are a major component of human skin oils. (Wikipedia) De novo biosynthesis of triglycerides is also known as the phosphatidic acid pathway, and it is mainly associated with the liver and adipose tissue. All membrane-localized enzymes are coloured dark green in the image. First, dihydroxyacetone phosphate (or glycerone phosphate) from glycolysis is used by the cytosolic enzyme glycerol-3-phosphate dehydrogenase [NAD(+)] to synthesize sn-glycerol 3-phosphate. Second, the mitochondrial outer membrane enzyme glycerol-3-phosphate acyltransferase esterifies an acyl-group to the sn-1 position of sn-glycerol 3-phosphate to form 1-acyl-sn-glycerol 3-phosphate (lysophosphatidic acid or LPA). The next three steps are localized to the endoplasmic reticulum membrane. The enzyme 1-acyl-sn-glycerol-3-phosphate acyltransferase converts LPA into phosphatidic acid (1,2-diacyl-sn-glycerol 3-phosphate) by esterifying an acyl-group to the sn-2 position of the glycerol backbone. Next, magnesium-dependent phosphatidate phosphatase catalyzes the conversion of phosphatidic acid into diacylglycerol. Last, the enzyme diacylglycerol O-acyltransferase synthesizes triacylglycerol from diacylglycerol and a fatty acyl-CoA.

Reactions among these elements:
1. Dihydroxyacetone phosphate + NADH => Glycerol 3-phosphate + NAD; enzyme: Glycerol-3-phosphate dehydrogenase [NAD(+)], cytoplasmic (Gpd1)
2. LysoPA(16:0/0:0) + Eicosapentaenoyl-CoA => Coenzyme A + PA(16:0/20:5(5Z,8Z,11Z,14Z,17Z)); enzyme: 1-Acyl-sn-glycerol-3-phosphate acyltransferase (Agpat2)
3. PA(16:0/20:5(5Z,8Z,11Z,14Z,17Z)) + Water => DG(16:0/20:5(5Z,8Z,11Z,14Z,17Z)/0:0) + Phosphate; enzyme: Phosphatidate phosphatase (Lpin1)
4. DG(16:0/20:5(5Z,8Z,11Z,14Z,17Z)/0:0) + Linoleoyl-CoA => TG(16:0/20:5(5Z,8Z,11Z,14Z,17Z)/18:2(9Z,12Z)) + Coenzyme A; enzyme: Diacylglycerol O-acyltransferase

Proteins:
Glycerol-3-phosphate dehydrogenase [NAD(+)], cytoplasmic (Gpd1, P13707)

Metabolites:
Coenzyme A; DG(16:0/20:5(5Z,8Z,11Z,14Z,17Z)/0:0); Dihydroxyacetone phosphate; Eicosapentaenoyl-CoA; Glycerol 3-phosphate; Hydrogen Ion; Linoleoyl-CoA; LysoPA(16:0/0:0); NAD; NADH; PA(16:0/20:5(5Z,8Z,11Z,14Z,17Z)); Phosphate; TG(16:0/20:5(5Z,8Z,11Z,14Z,17Z)/18:2(9Z,12Z)); Water